One subsystem of iCyp752 (Fxe/biomodels), a genome-scale metabolic model of an organism or community that the file does not name: 12 reactions and 18 genes.
The model file names no subsystems; reactions are grouped by the subsystem or pathway that their identifiers have in BiGG, VMH, KEGG or MetaCyc, so a group may be only a fragment of its pathway.

1. D-Ribulose 1,5-bisphosphate carboxy-lyase (dimerizing), EC 4.1.1.39
   D-Ribulose 1,5-bisphosphate + O2 → 2 H+ + 3-Phosphoglycerate + 2-Phosphoglycolate  (carboxysome)
   Genes: (PCC8801_1602) and (PCC8801_1604)

2. 10-Formyltetrahydrofolate amidohydrolase, EC 3.5.1.10
   H2O + 10-Formyltetrahydrofolate → H+ + Formate + Tetrahydrofolate  (cytosol)
   Genes: PCC8801_4374

3. Formate:NAD+ oxidoreductase, EC 1.2.1.2
   NAD + Formate → NADH + CO2  (cytosol)
   Genes: PCC8801_0540

4. glycine synthase, EC 2.1.2.10
   NAD + Tetrahydrofolate + Glycine → NADH + NH3 + CO2 + 5-10-Methylenetetrahydrofolate  (cytosol)
   Genes: PCC8801_1269 and PCC8801_3557 and PCC8801_3920 and (PCC8801_0063 or PCC8801_3824)

5. 4-Hydroxy-2-oxoglutarate glyoxylate-lyase, EC 4.1.3.16
   4-Hydroxy-2-oxoglutarate ⇌ Pyruvate + Glyoxalate  (cytosol)
   Genes: PCC8801_4339

6. glycolaldehyde:NAD+ oxidoreductase, EC 1.2.1.21
   H2O + NAD + Glycolaldehyde → NADH + 2 H+ + Glycolate  (cytosol)
   Genes: PCC8801_1527

7. (S)-2-Hydroxy-acid:oxygen 2-oxidoreductase, EC 1.1.3.15
   O2 + Glycolate → Glyoxalate + H2O2  (cytosol)
   Genes: PCC8801_1954 and PCC8801_1953 and PCC8801_0822

8. Glycolate:NAD+ oxidoreductase, EC 1.1.3.15
   NAD + Glycolate → NADH + H+ + Glyoxalate  (cytosol)
   Genes: PCC8801_1954 and PCC8801_1953 and PCC8801_0822

9. 2-Phosphoglycolate phosphohydrolase, EC 3.1.3.18
   H2O + 2-Phosphoglycolate → H+ + Phosphate + Glycolate  (cytosol)
   Genes: PCC8801_2887

10. (R)-Glycerate:NAD+ oxidoreductase, EC 1.1.1.60
   NADH + H+ + Tartronate semialdehyde → NAD + Glycerate  (cytosol)
   Genes: PCC8801_3042 or PCC8801_1305

11. (R)-Glycerate:NADP+ oxidoreductase, EC 1.1.1.60
   H+ + NADPH + Tartronate semialdehyde → NADP + Glycerate  (cytosol)
   Genes: PCC8801_3042 or PCC8801_1305

12. L-Glutamate:ferredoxin oxidoreductase (transaminating), EC 1.4.7.1
   2-Oxoglutarate + 2 H+ + L-Glutamine + 2 Reduced ferredoxin → 2 L-Glutamate + 2 Oxidized ferredoxin  (cytosol)
   Genes: PCC8801_3730

Subsystem: Glyoxylate and dicarboxylate metabolism